Inositol phosphate metabolism in Chlamydomonas reinhardtii
Subsystem of model_alt (HerbertYao/algal-pcFBA), a genome-scale metabolic model of Chlamydomonas reinhardtii. It holds 36 reactions and 24 genes.

- ATP [nucleus] + 1D-myo-Inositol 1,4,5-trisphosphate [nucleus] + 4.2735 enzyme_AMITPn [cytosol] => ADP [nucleus] + H+ [nucleus] + 1D-myo-Inositol 1,4,5,6-tetrakisphosphate [nucleus] + 4.2735 enzyme_AMITPn_rev [cytosol]. ATP:1D-myo-inositol-1,4,5-trisphosphate 6-phosphotransferase, nucleus, encoded by Cre12.g555450.t1.2 [Cre12.g555450].
- ATP [nucleus] + H+ [nucleus] + 1D-myo-Inositol 1,4,5,6-tetrakisphosphate [nucleus] + 4.2735 enzyme_AMITKPn [cytosol] => ADP [nucleus] + 1D-myo-Inositol 1,3,4,5,6-pentakisphosphate [nucleus] + 4.2735 enzyme_AMITKPn_rev [cytosol]. ATP:1D-myo-Inositol 1,4,5,6-tetrakisphosphate phosphotransferase, nucleus, encoded by Cre12.g555450.t1.2 [Cre12.g555450].
- H2O [nucleus] + 1D-myo-Inositol 3,4-bisphosphate [nucleus] + 4.2735 enzyme_IBPHn [cytosol] => 1D-myo-Inositol 3-phosphate [nucleus] + Phosphate [nucleus] + 4.2735 enzyme_IBPHn_rev [cytosol]. D-myo-Inositol-3,4-bisphosphate 4-phosphohydrolase, nucleus (EC 3.1.3.66), encoded by Cre17.g742000.t1.2 [Cre17.g742000].
- ATP + H+ + 1D-myo-Inositol 3,4,5,6-tetrakisphosphate + 4.2735 enzyme_ITK1K => ADP + 1D-myo-Inositol 1,3,4,5,6-pentakisphosphate + 4.2735 enzyme_ITK1K_rev in the cytosol. inositol-tetrakisphosphate 1-kinase, encoded by Cre01.g018400.t1.1 [Cre01.g018400] or Cre03.g182100.t1.1 [Cre03.g182100].
- ATP + H+ + 1D-myo-Inositol 1,3,4,5,6-pentakisphosphate + 4.2735 enzyme_IPKK => ADP + myo-Inositol hexakisphosphate + 4.2735 enzyme_IPKK_rev in the cytosol. inositol-pentakisphosphate 2-kinase, encoded by Cre04.g229000.t1.1 [Cre04.g229000].
- H2O + myo-Inositol hexakisphosphate + 4.2735 enzyme_MIHKPP => 2 H+ + Inositol 1,2,3,5,6-pentakisphosphate + Phosphate + 4.2735 enzyme_MIHKPP_rev in the cytosol. myo-inositol-hexakisphosphate 4-phosphohydrolase (EC 3.1.3.26, 3.1.3.62), encoded by Cre13.g568600.t1.1 [Cre13.g568600].
- H2O [nucleus] + 1D-myo-Inositol 1,3,4,5-tetrakisphosphate [nucleus] + 4.2735 enzyme_ITKPHn [cytosol] => 1D-myo-Inositol 1,3,4-trisphosphate [nucleus] + Phosphate [nucleus] + 4.2735 enzyme_ITKPHn_rev [cytosol]. D-myo-Inositol 1,3,4,5-tetrakisphosphate 5-phosphohydrolase, nucleus, encoded by Cre07.g352400.t1.2 [Cre07.g352400] or Cre13.g563550.t1.1 [Cre13.g563550].
- H2O + 1D-myo-Inositol 1-phosphate + 4.2735 enzyme_MI1PP => myo-Inositol + Phosphate + 4.2735 enzyme_MI1PP_rev in the cytosol. 1D-myo-Inositol 1-phosphate phosphohydrolase (EC 3.1.3.25), encoded by Cre06.g278202.t1.1 [Cre06.g278202] or Cre02.g085900.t1.2 [Cre02.g085900] or Cre02.g109600.t1.2 [Cre02.g109600] or Cre17.g723550.t1.2 [Cre17.g723550].
- myo-Inositol + O2 + 4.2735 enzyme_MIOOR => D-Glucuronate + H+ + H2O + 4.2735 enzyme_MIOOR_rev in the cytosol. myo-Inositol:oxygen oxidoreductase, encoded by Cre01.g025850.t1.2 [Cre01.g025850].
- alpha-D-glucose 6 phosphate + 4.2735 enzyme_MI3PSA => 1D-myo-Inositol 3-phosphate + 4.2735 enzyme_MI3PSA_rev in the cytosol. myo-inositol-3-phosphate synthase (g6p-A), encoded by Cre03.g180250.t1.2 [Cre03.g180250].
- H2O + 1D-myo-Inositol 3-phosphate + 4.2735 enzyme_MI3PP => myo-Inositol + Phosphate + 4.2735 enzyme_MI3PP_rev in the cytosol. 1D-myo-Inositol 3-phosphate phosphohydrolase (EC 3.1.3.25), encoded by Cre06.g278202.t1.1 [Cre06.g278202] or Cre02.g085900.t1.2 [Cre02.g085900] or Cre02.g109600.t1.2 [Cre02.g109600] or Cre17.g723550.t1.2 [Cre17.g723550].
- beta-D-glucose 6-phosphate + 4.2735 enzyme_MI3PSB => 1D-myo-Inositol 3-phosphate + 4.2735 enzyme_MI3PSB_rev in the cytosol. myo-inositol-3-phosphate synthase (g6p-B) (EC 5.5.1.4), encoded by Cre03.g180250.t1.2 [Cre03.g180250].
- H2O [nucleus] + 1D-myo-Inositol 1,4,5-trisphosphate [nucleus] + 4.2735 enzyme_MITPn [cytosol] => 1D-myo-Inositol 1,4-bisphosphate [nucleus] + Phosphate [nucleus] + 4.2735 enzyme_MITPn_rev [cytosol]. D-myo-Inositol-1,4,5-trisphosphate 5-phosphohydrolase, nucleus, encoded by Cre07.g352400.t1.2 [Cre07.g352400] or Cre13.g563550.t1.1 [Cre13.g563550].
- CoA [mitochondria] + Malonate semialdehyde [mitochondria] + NAD+ [mitochondria] + 4.2735 enzyme_MMSD [cytosol] => Acetyl-CoA [mitochondria] + CO2 [mitochondria] + NADH [mitochondria] + 4.2735 enzyme_MMSD_rev [cytosol]. methylmalonate-semialdehyde dehydrogenase (acylating), encoded by Cre16.g675650.t1.2 [Cre16.g675650].
- ATP + 1-Phosphatidyl-D-myo-inositol (1-(11Z)-octadecenoyl,2-hexadecanoyl, 18:1(11Z)/16:0) + 4.2735 enzyme_PAIL4PT18111Z160 => ADP + H+ + 1-Phosphatidyl-1D-myo-inositol-4-phosphate (1-(11Z)-octadecenoyl,2-hexadecanoyl, 18:1(11Z)/16:0) + 4.2735 enzyme_PAIL4PT18111Z160_rev in the cytosol. ATP:1-Phosphatidyl-1D-myo-inositol 4-phosphotransferase, encoded by Cre05.g245550.t1.1 [Cre05.g245550] or Cre06.g304650.t1.1 [Cre06.g304650].
- ATP + 1-Phosphatidyl-1D-myo-inositol-4-phosphate (1-(11Z)-octadecenoyl,2-hexadecanoyl, 18:1(11Z)/16:0) + 4.2735 enzyme_PAIL45PT18111Z160 => ADP + H+ + 1-Phosphatidyl-1D-myo-inositol-4,5-bisphosphate (1-(11Z)-octadecenoyl,2-hexadecanoyl, 18:1(11Z)/16:0) + 4.2735 enzyme_PAIL45PT18111Z160_rev in the cytosol. ATP:1-phosphatidyl-1D-myo-inositol-4-phosphate 5-phosphotransferase, encoded by Cre12.g523050.t1.1 [Cre12.g523050] or Cre06.g249950.t1.1 [Cre06.g249950] or Cre09.g400478.t1.1 [Cre09.g400478].
- H2O + 1-Phosphatidyl-1D-myo-inositol-4,5-bisphosphate (1-(11Z)-octadecenoyl,2-hexadecanoyl, 18:1(11Z)/16:0) + 4.2735 enzyme_PAIL45PH18111Z160 => 1-Phosphatidyl-1D-myo-inositol-4-phosphate (1-(11Z)-octadecenoyl,2-hexadecanoyl, 18:1(11Z)/16:0) + Phosphate + 4.2735 enzyme_PAIL45PH18111Z160_rev in the cytosol. Phosphatidyl-myo-inositol-4,5-bisphosphate 4-phosphohydrolase, encoded by Cre12.g530050.t1.2 [Cre12.g530050] or Cre13.g563550.t1.1 [Cre13.g563550].
- H2O + 1-Phosphatidyl-1D-myo-inositol-4,5-bisphosphate (1-(11Z)-octadecenoyl,2-hexadecanoyl, 18:1(11Z)/16:0) + 4.2735 enzyme_PAIL45ITPH18111Z160 => 1,2-Diacyl-sn-glycerol (1-(11Z)-octadecenoyl,2-hexadecanoyl, 18:1(11Z)/16:0) + 2 H+ + 1D-myo-Inositol 1,4,5-trisphosphate + 4.2735 enzyme_PAIL45ITPH18111Z160_rev in the cytosol. 1-Phosphatidyl-1D-myo-inositol-4,5-bisphosphate inositoltrisphosphohydrolase, encoded by Cre06.g270200.t1.1 [Cre06.g270200].
- ATP + 1D-myo-Inositol 1,4,5-trisphosphate + 4.2735 enzyme_AMITP => ADP + H+ + 1D-myo-Inositol 1,4,5,6-tetrakisphosphate + 4.2735 enzyme_AMITP_rev in the cytosol. ATP:1D-myo-inositol-1,4,5-trisphosphate 6-phosphotransferase, encoded by Cre12.g555450.t1.2 [Cre12.g555450].
- ATP + H+ + 1D-myo-Inositol 1,4,5,6-tetrakisphosphate + 4.2735 enzyme_AMITKP => ADP + 1D-myo-Inositol 1,3,4,5,6-pentakisphosphate + 4.2735 enzyme_AMITKP_rev in the cytosol. ATP:1D-myo-Inositol 1,4,5,6-tetrakisphosphate phosphotransferase, encoded by Cre12.g555450.t1.2 [Cre12.g555450].
- H2O + 1D-myo-Inositol 1,4,5-trisphosphate + 4.2735 enzyme_MITP => 1D-myo-Inositol 1,4-bisphosphate + Phosphate + 4.2735 enzyme_MITP_rev in the cytosol. D-myo-Inositol-1,4,5-trisphosphate 5-phosphohydrolase, encoded by Cre07.g352400.t1.2 [Cre07.g352400] or Cre13.g563550.t1.1 [Cre13.g563550].
- H2O + 1D-myo-Inositol 1,4-bisphosphate + 4.2735 enzyme_MIBP => 1D-myo-Inositol 4-phosphate + Phosphate + 4.2735 enzyme_MIBP_rev in the cytosol. D-myo-Inositol-1,4-bisphosphate 1-phosphohydrolase, encoded by Cre01.g030250.t1.2 [Cre01.g030250].
- H2O + 1D-myo-Inositol 4-phosphate + 4.2735 enzyme_MI4PP => myo-Inositol + Phosphate + 4.2735 enzyme_MI4PP_rev in the cytosol. 1D-myo-Inositol 4-phosphate phosphohydrolase (EC 3.1.3.25), encoded by Cre06.g278202.t1.1 [Cre06.g278202] or Cre02.g085900.t1.2 [Cre02.g085900] or Cre02.g109600.t1.2 [Cre02.g109600] or Cre17.g723550.t1.2 [Cre17.g723550].
- ATP + 1-Phosphatidyl-D-myo-inositol (1-(9Z)-octadecenoyl,2-hexadecanoyl, 18:1(9Z)/16:0) + 4.2735 enzyme_PAIL4PT1819Z160 => ADP + H+ + 1-Phosphatidyl-1D-myo-inositol-4-phosphate (1-(9Z)-octadecenoyl,2-hexadecanoyl, 18:1(9Z)/16:0) + 4.2735 enzyme_PAIL4PT1819Z160_rev in the cytosol. ATP:1-Phosphatidyl-1D-myo-inositol 4-phosphotransferase, encoded by Cre05.g245550.t1.1 [Cre05.g245550] or Cre06.g304650.t1.1 [Cre06.g304650].
- ATP + 1-Phosphatidyl-1D-myo-inositol-4-phosphate (1-(9Z)-octadecenoyl,2-hexadecanoyl, 18:1(9Z)/16:0) + 4.2735 enzyme_PAIL45PT1819Z160 => ADP + H+ + 1-Phosphatidyl-1D-myo-inositol-4,5-bis-phosphate (1-(9Z)-octadecenoyl,2-hexadecanoyl, 18:1(9Z)/16:0) + 4.2735 enzyme_PAIL45PT1819Z160_rev in the cytosol. ATP:1-phosphatidyl-1D-myo-inositol-4-phosphate 5-phosphotransferase, encoded by Cre12.g523050.t1.1 [Cre12.g523050] or Cre06.g249950.t1.1 [Cre06.g249950] or Cre09.g400478.t1.1 [Cre09.g400478].
- H2O + 1-Phosphatidyl-1D-myo-inositol-4,5-bis-phosphate (1-(9Z)-octadecenoyl,2-hexadecanoyl, 18:1(9Z)/16:0) + 4.2735 enzyme_PAIL45PH1819Z160 => 1-Phosphatidyl-1D-myo-inositol-4-phosphate (1-(9Z)-octadecenoyl,2-hexadecanoyl, 18:1(9Z)/16:0) + Phosphate + 4.2735 enzyme_PAIL45PH1819Z160_rev in the cytosol. Phosphatidyl-myo-inositol-4,5-bisphosphate 4-phosphohydrolase, encoded by Cre12.g530050.t1.2 [Cre12.g530050] or Cre13.g563550.t1.1 [Cre13.g563550].
- H2O + 1-Phosphatidyl-1D-myo-inositol-4,5-bis-phosphate (1-(9Z)-octadecenoyl,2-hexadecanoyl, 18:1(9Z)/16:0) + 4.2735 enzyme_PAIL45ITPH1819Z160 => 1,2-Diacyl-sn-glycerol (1-(9Z)-octadecenoyl,2-hexadecanoyl, 18:1(9Z)/16:0) + 2 H+ + 1D-myo-Inositol 1,4,5-trisphosphate + 4.2735 enzyme_PAIL45ITPH1819Z160_rev in the cytosol. 1-Phosphatidyl-1D-myo-inositol-4,5-bisphosphate inositoltrisphosphohydrolase, encoded by Cre06.g270200.t1.1 [Cre06.g270200].
- ATP + 1-Phosphatidyl-D-myo-inositol (1-(9Z)-octadecenoyl,2-hexadecanoyl, 18:1(9Z)/16:0) + 4.2735 enzyme_PAIL3PT1819Z160 => ADP + H+ + 1-Phosphatidyl-D-myo-inositol 3-phosphate (1-(9Z)-octadecenoyl,2-hexadecanoyl, 18:1(9Z)/16:0) + 4.2735 enzyme_PAIL3PT1819Z160_rev in the cytosol. ATP:1-phosphatidyl-1D-myo-inositol 3-phosphotransferase, encoded by Cre01.g035500.t1.2 [Cre01.g035500].
- ATP + 1-Phosphatidyl-D-myo-inositol (1-(11Z)-octadecenoyl,2-hexadecanoyl, 18:1(11Z)/16:0) + 4.2735 enzyme_PAIL3PT18111Z160 => ADP + H+ + 1-Phosphatidyl-D-myo-inositol 3-phosphate (1-(11Z)-octadecenoyl,2-hexadecanoyl, 18:1(11Z)/16:0) + 4.2735 enzyme_PAIL3PT18111Z160_rev in the cytosol. ATP:1-phosphatidyl-1D-myo-inositol 3-phosphotransferase, encoded by Cre01.g035500.t1.2 [Cre01.g035500].
- ATP + 1D-myo-Inositol 1,3,4-trisphosphate + 4.2735 enzyme_AMI3TP => ADP + H+ + 1D-myo-Inositol 1,3,4,6-tetrakisphosphate + 4.2735 enzyme_AMI3TP_rev in the cytosol. ATP:1D-myo-inositol-1,3,4-trisphosphate 6-phosphotransferase, encoded by Cre01.g018400.t1.1 [Cre01.g018400] or Cre03.g182100.t1.1 [Cre03.g182100].
- ATP + H+ + 1D-myo-Inositol 1,3,4,6-tetrakisphosphate + 4.2735 enzyme_ITKK => ADP + 1D-myo-Inositol 1,3,4,5,6-pentakisphosphate + 4.2735 enzyme_ITKK_rev in the cytosol. inositol-tetrakisphosphate 5-kinase, encoded by Cre12.g555450.t1.2 [Cre12.g555450].
- H2O + 1D-myo-Inositol 3,4-bisphosphate + 4.2735 enzyme_IBPH => 1D-myo-Inositol 3-phosphate + Phosphate + 4.2735 enzyme_IBPH_rev in the cytosol. D-myo-Inositol-3,4-bisphosphate 4-phosphohydrolase, encoded by Cre17.g742000.t1.2 [Cre17.g742000].
- H2O + 1D-myo-Inositol 1,3,4,5-tetrakisphosphate + 4.2735 enzyme_ITKPH => 1D-myo-Inositol 1,3,4-trisphosphate + Phosphate + 4.2735 enzyme_ITKPH_rev in the cytosol. D-myo-Inositol 1,3,4,5-tetrakisphosphate 5-phosphohydrolase, encoded by Cre07.g352400.t1.2 [Cre07.g352400] or Cre13.g563550.t1.1 [Cre13.g563550].
- ATP + 1D-myo-Inositol 1,3,4-trisphosphate + 4.2735 enzyme_ITKPK => ADP + H+ + 1D-myo-Inositol 1,3,4,5-tetrakisphosphate + 4.2735 enzyme_ITKPK_rev in the cytosol. inositol-tetrakisphosphate 1-kinase, encoded by Cre01.g018400.t1.1 [Cre01.g018400] or Cre03.g182100.t1.1 [Cre03.g182100].
- H2O + 1D-myo-Inositol 1,3,4,5-tetrakisphosphate + 4.2735 enzyme_MITKP => 1D-myo-Inositol 1,4,5-trisphosphate + Phosphate + 4.2735 enzyme_MITKP_rev in the cytosol. D-myo-Inositol 1,3,4,5-tetrakisphosphate 3-phosphohydrolase, encoded by Cre13.g568600.t1.1 [Cre13.g568600].
- H2O + 1D-myo-Inositol 1,3,4-trisphosphate + 4.2735 enzyme_ITPH => 1D-myo-Inositol 3,4-bisphosphate + Phosphate + 4.2735 enzyme_ITPH_rev in the cytosol. D-myo-Inositol 1,3,4-trisphosphate 1-phosphohydrolase, encoded by Cre01.g030250.t1.2 [Cre01.g030250].